# Cardiolipin Biosynthesis CL(20:4(5Z,8Z,11Z,14Z)/20:2(11Z,14Z)/14:0/14:0) (SMP0246978)

Organism: Homo sapiens
Category: Metabolite Pathway / Metabolic

## Description
Cardiolipin (CL) is an important component of the inner mitochondrial membrane where it constitutes about 20% of the total lipid composition. It is essential for the optimal function of numerous enzymes that are involved in mitochondrial energy metabolism (Wikipedia). Cardiolipin biosynthesis occurs mainly in the mitochondria, but there also exists an alternative synthesis route for CDP-diacylglycerol that takes place in the endoplasmic reticulum. This second route may supplement this pathway. All membrane-localized enzymes are coloured dark green in the image. First, dihydroxyacetone phosphate (or glycerone phosphate) from glycolysis is used by the cytosolic enzyme glycerol-3-phosphate dehydrogenase [NAD(+)] to synthesize sn-glycerol 3-phosphate. Second, the mitochondrial outer membrane enzyme glycerol-3-phosphate acyltransferase esterifies an acyl-group to the sn-1 position of sn-glycerol 3-phosphate to form 1-acyl-sn-glycerol 3-phosphate (lysophosphatidic acid or LPA). Third, the enzyme 1-acyl-sn-glycerol-3-phosphate acyltransferase converts LPA into phosphatidic acid (PA or 1,2-diacyl-sn-glycerol 3-phosphate) by esterifying an acyl-group to the sn-2 position of the glycerol backbone. PA is then transferred to the inner mitochondrial membrane to continue cardiolipin synthesis. Fourth, magnesium-dependent phosphatidate cytidylyltransferase catalyzes the conversion of PA into CDP-diacylglycerol. Fifth, CDP-diacylglycerol--glycerol-3-phosphate 3-phosphatidyltransferase synthesizes phosphatidylglycerophosphate (PGP). Sixth, phosphatidylglycerophosphatase and protein-tyrosine phosphatase dephosphorylates PGP to form phosphatidylglycerol (PG). Last, cardiolipin synthase catalyzes the synthesis of cardiolipin by transferring a phosphatidyl group from a second CDP-diacylglycerol to PG. It requires a divalent metal cation cofactor.

## Proteins
Glycerol-3-phosphate dehydrogenase [NAD(+)], cytoplasmic (GPD1, P21695); 1-Acyl-sn-glycerol-3-phosphate acyltransferase epsilon (AGPAT5, Q9NUQ2); Phosphatidate cytidylyltransferase 2 (CDS2, O95674); CDP-diacylglycerol--glycerol-3-phosphate 3-phosphatidyltransferase, mitochondrial (PGS1, Q32NB8); Phosphatidylglycerophosphatase and protein-tyrosine phosphatase 1 (PTPMT1, Q8WUK0); Cardiolipin synthase (CRLS1, Q9UJA2); Glycerol-3-phosphate acyltransferase

## Genes in the diagram
GPAM

## Metabolites
Arachidonyl-CoA; CDP-DG(14:0/14:0); CDP-DG(20:4(5Z,8Z,11Z,14Z)/20:2(11Z,14Z)); Coenzyme A; Cytidine monophosphate; Cytidine triphosphate; Dihydroxyacetone phosphate; Eicosadienoyl-CoA; Glycerol 3-phosphate; Hydrogen Ion; LysoPA(20:4(5Z,8Z,11Z,14Z)/0:0); NAD; NADH; PA(20:4(5Z,8Z,11Z,14Z)/20:2(11Z,14Z)); PG(16:0/16:0); PGP(20:4(5Z,8Z,11Z,14Z)/20:2(11Z,14Z)); Phosphate; Pyrophosphate; Water

## Reactions among these elements
1. Dihydroxyacetone phosphate + NADH => Glycerol 3-phosphate + NAD; catalysed by Glycerol-3-phosphate dehydrogenase [NAD(+)], cytoplasmic (GPD1)
2. Arachidonyl-CoA + Glycerol 3-phosphate => Coenzyme A + LysoPA(20:4(5Z,8Z,11Z,14Z)/0:0); catalysed by Glycerol-3-phosphate acyltransferase (GPAM)
3. LysoPA(20:4(5Z,8Z,11Z,14Z)/0:0) + Eicosadienoyl-CoA => PA(20:4(5Z,8Z,11Z,14Z)/20:2(11Z,14Z)) + Coenzyme A; catalysed by 1-Acyl-sn-glycerol-3-phosphate acyltransferase epsilon (AGPAT5)
4. Cytidine triphosphate + PA(20:4(5Z,8Z,11Z,14Z)/20:2(11Z,14Z)) => Pyrophosphate + CDP-DG(20:4(5Z,8Z,11Z,14Z)/20:2(11Z,14Z)); catalysed by Phosphatidate cytidylyltransferase 2 (CDS2)
5. CDP-DG(20:4(5Z,8Z,11Z,14Z)/20:2(11Z,14Z)) + Glycerol 3-phosphate => PGP(20:4(5Z,8Z,11Z,14Z)/20:2(11Z,14Z)) + Cytidine monophosphate; catalysed by CDP-diacylglycerol--glycerol-3-phosphate 3-phosphatidyltransferase, mitochondrial (PGS1)

## References
PMID 16678169, PMID 21173190, PMID 22409430, PMID 18238778, PMID 24549054, PMID 7772607, PMID 14702039, PMID 17974005